Pathway: Biosynthesis of cofactors - Pseudoblastomonas flavescens (part 2 of 2)
KEGG pathway aflv01240
Organism: Pseudoblastomonas flavescens (Prokaryotes > Bacteria > Alphaproteobacteria > Pseudoblastomonas)
Derived from the reference map by orthology, which does not show that the pathway is active here.

## Pimeloyl-ACP biosynthesis, BioC-BioH pathway, malonyl-ACP => pimeloyl-ACP (module M00572, partly present)
Step 9: Enoylpimeloyl-[acp] methyl ester => Pimeloyl-[acyl-carrier protein] methyl ester. Enoylpimeloyl-[acp] methyl ester + NADPH + H+ <=> Pimeloyl-[acyl-carrier protein] methyl ester + NADP+ (R10122, EC 1.3.1.10). Catalysed by enoyl-[acyl-carrier protein] reductase I: fabI.
Step 10: Pimeloyl-[acyl-carrier protein] methyl ester => Pimeloyl-[acyl-carrier protein]. Reaction R09725. No gene is listed for this step.

## De novo pyrimidine biosynthesis, glutamine (+ PRPP) => UMP (module M00051, partly present)
Step 1: L-Glutamine => Carbamoyl phosphate. 2 ATP + L-Glutamine + HCO3- + H2O <=> 2 ADP + Orthophosphate + L-Glutamate + Carbamoyl phosphate (R00575, EC 6.3.5.5). Catalysed by carbamoyl-phosphate synthase large subunit: carB (QQW98_12085); carbamoyl-phosphate synthase small subunit: carA (QQW98_12095).
Step 2: Carbamoyl phosphate => N-Carbamoyl-L-aspartate. Carbamoyl phosphate + L-Aspartate <=> Orthophosphate + N-Carbamoyl-L-aspartate (R01397, EC 2.1.3.2). Catalysed by aspartate carbamoyltransferase catalytic subunit: QQW98_08005.
Step 3: N-Carbamoyl-L-aspartate => (S)-Dihydroorotate. (S)-Dihydroorotate + H2O <=> N-Carbamoyl-L-aspartate (R01993, EC 3.5.2.3). Catalysed by dihydroorotase: pyrC (QQW98_00845), QQW98_08010.
Step 4: (S)-Dihydroorotate => Orotate. (S)-Dihydroorotate + Quinone <=> Orotate + Hydroquinone (R01868, EC 1.3.5.2). Catalysed by dihydroorotate dehydrogenase: QQW98_05255.
Step 5: Orotate + 5-Phospho-alpha-D-ribose 1-diphosphate => Orotidine 5'-phosphate. Orotidine 5'-phosphate + Diphosphate <=> Orotate + 5-Phospho-alpha-D-ribose 1-diphosphate (R01870, EC 2.4.2.10). Catalysed by orotate phosphoribosyltransferase: pyrE (QQW98_09640).
Step 6: Orotidine 5'-phosphate => UMP. Orotidine 5'-phosphate <=> UMP + CO2 (R00965, EC 4.1.1.23). Catalysed by orotidine-5'-phosphate decarboxylase: pyrF (QQW98_10405).

## Ubiquinone biosynthesis, prokaryotes, chorismate (+ polyprenyl-PP) => ubiquinol (module M00117, partly present)
Step 1: Chorismate <=> 4-Hydroxybenzoate. Reaction R01302. No gene is listed for this step.
Step 2: 4-Hydroxybenzoate + all-trans-Polyprenyl diphosphate => 4-Hydroxy-3-polyprenylbenzoate. all-trans-Polyprenyl diphosphate + 4-Hydroxybenzoate <=> 4-Hydroxy-3-polyprenylbenzoate + Diphosphate (R05000, EC 2.5.1.39). Catalysed by 4-hydroxybenzoate polyprenyltransferase: ubiA (QQW98_00780).
Step 3: 4-Hydroxy-3-polyprenylbenzoate => 2-Polyprenylphenol. Reaction R04985. No gene is listed for this step.
Step 4: 2-Polyprenylphenol => 2-Polyprenyl-6-hydroxyphenol. Reaction R08768. No gene is listed for this step.
Step 5: 2-Polyprenyl-6-hydroxyphenol => 2-Polyprenyl-6-methoxyphenol. 2-Polyprenyl-6-hydroxyphenol + S-Adenosyl-L-methionine <=> 2-Polyprenyl-6-methoxyphenol + S-Adenosyl-L-homocysteine (R08769, EC 2.1.1.222). Catalysed by 2-polyprenyl-6-hydroxyphenyl methylase / 3-demethylubiquinone-9 3-methyltransferase: ubiG (QQW98_06260).
Step 6: 2-Polyprenyl-6-methoxyphenol => 2-Methoxy-6-all-trans-polyprenyl-1,4-benzoquinol. 2-Polyprenyl-6-methoxyphenol + Oxygen <=> 2-Methoxy-6-all-trans-polyprenyl-1,4-benzoquinol + H2O (R12658, EC 1.14.13.-). Catalysed by 2-octaprenyl-6-methoxyphenol hydroxylase: QQW98_09435.
Step 7: 2-Methoxy-6-all-trans-polyprenyl-1,4-benzoquinol => 5-Methoxy-2-methyl-3-(all-trans-polyprenyl)benzene-1,4-diol. S-Adenosyl-L-methionine + 2-Methoxy-6-all-trans-polyprenyl-1,4-benzoquinol <=> S-Adenosyl-L-homocysteine + 5-Methoxy-2-methyl-3-(all-trans-polyprenyl)benzene-1,4-diol (R09737, EC 2.1.1.201). Catalysed by demethylmenaquinone methyltransferase / 2-methoxy-6-polyprenyl-1,4-benzoquinol methylase: QQW98_07170.
Step 8: 5-Methoxy-2-methyl-3-(all-trans-polyprenyl)benzene-1,4-diol => 3-Demethylubiquinol. 5-Methoxy-2-methyl-3-(all-trans-polyprenyl)benzene-1,4-diol + Reduced acceptor + Oxygen <=> 3-Demethylubiquinol + Acceptor + H2O (R12067, EC 1.14.99.60). Catalysed by 3-demethoxyubiquinol 3-hydroxylase: QQW98_04825.
Step 9: 3-Demethylubiquinol => Ubiquinol. S-Adenosyl-L-methionine + 3-Demethylubiquinol <=> S-Adenosyl-L-homocysteine + Ubiquinol (R12657, EC 2.1.1.64). Catalysed by 2-polyprenyl-6-hydroxyphenyl methylase / 3-demethylubiquinone-9 3-methyltransferase: ubiG.

## Siroheme biosynthesis, glutamyl-tRNA => siroheme (module M00846, partly present)
Step 1: L-Glutamyl-tRNA(Glu) => (S)-4-Amino-5-oxopentanoate. Reaction R04109. No gene is listed for this step.
Step 2: (S)-4-Amino-5-oxopentanoate => 5-Aminolevulinate. Reaction R02272. No gene is listed for this step.
Step 3: 5-Aminolevulinate => Porphobilinogen. Reaction R00036 (hemB), as in step 4 of module M00121.
Step 4: Porphobilinogen => Hydroxymethylbilane. Reaction R00084 (hemC), as in step 5 of module M00121.
Step 5: Hydroxymethylbilane => Uroporphyrinogen III. Reaction R03165 (QQW98_09425), as in step 6 of module M00121.
Step 6: Uroporphyrinogen III => Precorrin 2. 2 S-Adenosyl-L-methionine + Uroporphyrinogen III <=> 2 S-Adenosyl-L-homocysteine + Precorrin 2 (R03194, EC 2.1.1.107). Catalysed by uroporphyrin-III C-methyltransferase / precorrin-2 dehydrogenase / sirohydrochlorin ferrochelatase: QQW98_09585; uroporphyrin-III C-methyltransferase: cobA (QQW98_02095).
Step 7: Precorrin 2 => Sirohydrochlorin. Precorrin 2 + NAD+ <=> Sirohydrochlorin + NADH + H+ (R03947, EC 1.3.1.76). Catalysed by uroporphyrin-III C-methyltransferase / precorrin-2 dehydrogenase / sirohydrochlorin ferrochelatase: QQW98_09585.
Step 8: Sirohydrochlorin => Siroheme. Siroheme + 2 H+ <=> Fe2+ + Sirohydrochlorin (R02864, EC 4.99.1.4). Catalysed by uroporphyrin-III C-methyltransferase / precorrin-2 dehydrogenase / sirohydrochlorin ferrochelatase: QQW98_09585.

## NAD biosynthesis, tryptophan => quinolinate => NAD (module M00912, partly present)
Step 1: L-Tryptophan => L-Formylkynurenine. L-Tryptophan + Oxygen <=> L-Formylkynurenine (R00678, EC 1.13.11.11). Catalysed by tryptophan 2,3-dioxygenase: QQW98_04125.
Step 2: L-Formylkynurenine => L-Kynurenine. L-Formylkynurenine + H2O <=> Formate + L-Kynurenine (R01959, EC 3.5.1.9). Catalysed by arylformamidase: kynB (QQW98_04120).
Step 3: L-Kynurenine => 3-Hydroxy-L-kynurenine. Reaction R01960. No gene is listed for this step.
Step 4: 3-Hydroxy-L-kynurenine => 3-Hydroxyanthranilate. 3-Hydroxy-L-kynurenine + H2O <=> 3-Hydroxyanthranilate + L-Alanine (R02668, EC 3.7.1.3). Catalysed by kynureninase: kynU (QQW98_04115).
Step 5: 3-Hydroxyanthranilate => 2-Amino-3-carboxymuconate semialdehyde. Reaction R02665. No gene is listed for this step.
Step 6: 2-Amino-3-carboxymuconate semialdehyde => Quinolinate. Quinolinate + H2O <=> 2-Amino-3-carboxymuconate semialdehyde (R04293). Non-enzymatic.
Step 7: Quinolinate => Nicotinate D-ribonucleotide. Reaction R03348 (nadC), as in step 3 of module M00115.
Step 8: Nicotinate D-ribonucleotide => Deamino-NAD+. Reaction R03005 (QQW98_04855), as in step 4 of module M00115.
Step 9: Deamino-NAD+ => NAD+. Reaction R00189 (QQW98_06195), as in step 5 of module M00115.

## Thiamine biosynthesis, prokaryotes, AIR (+ DXP/tyrosine) => TMP/TPP (module M00127, partly present)
Step 1: Sulfur-carrier protein => Adenylyl-[sulfur-carrier protein]. Reaction R07459. No gene is listed for this step.
Step 2: Adenylyl-[sulfur-carrier protein] => Thiocarboxy-[sulfur-carrier protein]. Reaction R07461. No gene is listed for this step.
Step 3: New starting compound: L-Tyrosine => Iminoglycine. Reaction R10246. No gene is listed for this step.
Step 4: 1-Deoxy-D-xylulose 5-phosphate + Iminoglycine + Thiocarboxy-[sulfur-carrier protein] => 2-[(2R,5Z)-2-Carboxy-4-methylthiazol-5(2H)-ylidene]ethyl phosphate. 1-Deoxy-D-xylulose 5-phosphate + Iminoglycine + Thiocarboxy-[sulfur-carrier protein] <=> 2-[(2R,5Z)-2-Carboxy-4-methylthiazol-5(2H)-ylidene]ethyl phosphate + Sulfur-carrier protein + 2 H2O (R10247, EC 2.8.1.10). Catalysed by thiazole synthase: QQW98_05225.
Step 5: 2-[(2R,5Z)-2-Carboxy-4-methylthiazol-5(2H)-ylidene]ethyl phosphate => 2-(2-Carboxy-4-methylthiazol-5-yl)ethyl phosphate. Reaction R09977. No gene is listed for this step.
Step 6: New starting compound: Aminoimidazole ribotide => 4-Amino-2-methyl-5-(phosphooxymethyl)pyrimidine. Aminoimidazole ribotide + S-Adenosyl-L-methionine <=> 4-Amino-2-methyl-5-(phosphooxymethyl)pyrimidine + 5'-Deoxyadenosine + L-Methionine + Formate + CO (R03472, EC 4.1.99.17). Catalysed by phosphomethylpyrimidine synthase: thiC (QQW98_08645).
Step 7: 4-Amino-2-methyl-5-(phosphooxymethyl)pyrimidine => 4-Amino-5-hydroxymethyl-2-methylpyrimidine diphosphate. ATP + 4-Amino-2-methyl-5-(phosphooxymethyl)pyrimidine <=> ADP + 4-Amino-5-hydroxymethyl-2-methylpyrimidine diphosphate (R04509, EC 2.7.4.7). Catalysed by hydroxymethylpyrimidine/phosphomethylpyrimidine kinase: thiD (QQW98_07485).
Step 8: 4-Amino-5-hydroxymethyl-2-methylpyrimidine diphosphate + 2-(2-Carboxy-4-methylthiazol-5-yl)ethyl phosphate => Thiamin monophosphate. 4-Amino-5-hydroxymethyl-2-methylpyrimidine diphosphate + 2-(2-Carboxy-4-methylthiazol-5-yl)ethyl phosphate <=> Thiamin monophosphate + Diphosphate + CO2 (R10712, EC 2.5.1.3). Catalysed by thiamine-phosphate pyrophosphorylase: QQW98_03770, thiE (QQW98_12510).
Step 9: Thiamin monophosphate => Thiamin diphosphate. ATP + Thiamin monophosphate <=> ADP + Thiamin diphosphate (R00617, EC 2.7.4.16). Catalysed by thiamine-monophosphate kinase: thiL (QQW98_01225).

## Pyridoxal phosphate biosynthesis, erythrose-4P => pyridoxal-P (module M00124, partly present)
Step 1: D-Erythrose 4-phosphate <=> 4-Phospho-D-erythronate. Reaction R01825. No gene is listed for this step.
Step 2: 4-Phospho-D-erythronate <=> 2-Oxo-3-hydroxy-4-phosphobutanoate. Reaction R04210. No gene is listed for this step.
Step 3: 2-Oxo-3-hydroxy-4-phosphobutanoate <=> O-Phospho-4-hydroxy-L-threonine. O-Phospho-4-hydroxy-L-threonine + 2-Oxoglutarate <=> 2-Oxo-3-hydroxy-4-phosphobutanoate + L-Glutamate (R05085, EC 2.6.1.52). Catalysed by phosphoserine aminotransferase: QQW98_09505.
Step 4: O-Phospho-4-hydroxy-L-threonine => 2-Amino-3-oxo-4-phosphonooxybutyrate. O-Phospho-4-hydroxy-L-threonine + NAD+ <=> 2-Amino-3-oxo-4-phosphonooxybutyrate + NADH + H+ (R05681, EC 1.1.1.262). Catalysed by 4-hydroxythreonine-4-phosphate dehydrogenase: pdxA (QQW98_01510).
Step 5: 2-Amino-3-oxo-4-phosphonooxybutyrate => 3-Amino-2-oxopropyl phosphate. 2-Amino-3-oxo-4-phosphonooxybutyrate <=> 3-Amino-2-oxopropyl phosphate + CO2 (R07406, EC 1.1.1.262). Catalysed by 4-hydroxythreonine-4-phosphate dehydrogenase: pdxA.
Step 6: 3-Amino-2-oxopropyl phosphate => Pyridoxine phosphate. 3-Amino-2-oxopropyl phosphate + 1-Deoxy-D-xylulose 5-phosphate <=> Pyridoxine phosphate + Orthophosphate + 2 H2O (R05838, EC 2.6.99.2). Catalysed by pyridoxine 5-phosphate synthase: QQW98_09630.
Step 7: Pyridoxine phosphate => Pyridoxal phosphate. Pyridoxine phosphate + Oxygen <=> Hydrogen peroxide + Pyridoxal phosphate (R00278, EC 1.4.3.5). Catalysed by pyridoxamine 5'-phosphate oxidase: pdxH (QQW98_04785), QQW98_13760.

## C1-unit interconversion, prokaryotes (module M00140, partly present)
Step 1: Tetrahydrofolate => 5,10-Methylenetetrahydrofolate. 5,10-Methylenetetrahydrofolate + Glycine + H2O <=> Tetrahydrofolate + L-Serine (R00945, EC 2.1.2.1). Catalysed by glycine hydroxymethyltransferase: glyA (QQW98_12130).
Step 2: 5,10-Methylenetetrahydrofolate <=> 5,10-Methenyltetrahydrofolate. 5,10-Methylenetetrahydrofolate + NADP+ <=> 5,10-Methenyltetrahydrofolate + NADPH (R01220, EC 1.5.1.5). Catalysed by methylenetetrahydrofolate dehydrogenase (NADP+) / methenyltetrahydrofolate cyclohydrolase: folD (QQW98_03500).
Step 3: 5,10-Methenyltetrahydrofolate <=> 10-Formyltetrahydrofolate. 5,10-Methenyltetrahydrofolate + H2O <=> 10-Formyltetrahydrofolate + H+ (R01655, EC 3.5.4.9). Catalysed by methylenetetrahydrofolate dehydrogenase (NADP+) / methenyltetrahydrofolate cyclohydrolase: folD.
Step 4: 10-Formyltetrahydrofolate => Tetrahydrofolate. Reaction R00943. No gene is listed for this step.

## Pantothenate biosynthesis, valine/L-aspartate => pantothenate (module M00119, partly present)
Step 1: L-Valine <=> 3-Methyl-2-oxobutanoic acid. L-Valine + 2-Oxoglutarate <=> 3-Methyl-2-oxobutanoic acid + L-Glutamate (R01214, EC 2.6.1.42). Catalysed by branched-chain amino acid aminotransferase: QQW98_00920, QQW98_11510.
Step 2: 3-Methyl-2-oxobutanoic acid => 2-Dehydropantoate. 5,10-Methylenetetrahydrofolate + 3-Methyl-2-oxobutanoic acid + H2O <=> Tetrahydrofolate + 2-Dehydropantoate (R01226, EC 2.1.2.11). Catalysed by 3-methyl-2-oxobutanoate hydroxymethyltransferase: panB (QQW98_12400).
Step 3: 2-Dehydropantoate => (R)-Pantoate. Reaction R02472. No gene is listed for this step.
Step 4: New starting compound: L-Aspartate => beta-Alanine. Reaction R00489. No gene is listed for this step.
Step 5: (R)-Pantoate + beta-Alanine => Pantothenate. ATP + (R)-Pantoate + beta-Alanine <=> AMP + Diphosphate + Pantothenate (R02473, EC 6.3.2.1). Catalysed by pantoate--beta-alanine ligase: panC (QQW98_04505).

## Biotin biosynthesis, pimeloyl-ACP/CoA => biotin (module M00123, partly present)
Step 1: Pimeloyl-[acyl-carrier protein] => 8-Amino-7-oxononanoate. Pimeloyl-[acyl-carrier protein] + L-Alanine <=> 8-Amino-7-oxononanoate + Acyl-carrier protein + CO2 (R10124, EC 2.3.1.47). Catalysed by 8-amino-7-oxononanoate synthase: QQW98_04190.
Step 2: New starting compound: Pimeloyl-CoA => 8-Amino-7-oxononanoate. Pimeloyl-CoA + L-Alanine <=> 8-Amino-7-oxononanoate + CoA + CO2 (R03210, EC 2.3.1.47). Catalysed by 8-amino-7-oxononanoate synthase: QQW98_04190.
Step 3: 8-Amino-7-oxononanoate => 7,8-Diaminononanoate. Reaction R03231. No gene is listed for this step.
Step 4: 7,8-Diaminononanoate => Dethiobiotin. Reaction R03182. No gene is listed for this step.
Step 5: Dethiobiotin => Biotin. Dethiobiotin + Sulfur donor + 2 S-Adenosyl-L-methionine + 2 e- + 2 H+ <=> Biotin + 2 L-Methionine + 2 5'-Deoxyadenosine (R01078, EC 2.8.1.6). Catalysed by biotin synthase: bioB (QQW98_13075).

## Further reactions
1,4-Dihydroxy-2-naphthoyl-CoA => 1,4-Dihydroxy-2-naphthoate. 1,4-Dihydroxy-2-naphthoyl-CoA + H2O <=> 1,4-Dihydroxy-2-naphthoate + CoA (R07262, EC 3.1.2.28). Catalysed by 1,4-dihydroxy-2-naphthoyl-CoA hydrolase: QQW98_03405.
Hydrogenobyrinate a,c diamide => Cob(II)yrinate a,c diamide. Hydrogenobyrinate a,c diamide + Cobalt ion + ATP + H2O <=> Cob(II)yrinate a,c diamide + Orthophosphate + ADP + H+ (R05227, EC 6.6.1.2). Catalysed by cobaltochelatase CobS: cobS (QQW98_01130); cobaltochelatase CobT: cobT (QQW98_00235).
Demethylmenaquinol => Menaquinol. Demethylmenaquinol + S-Adenosyl-L-methionine <=> Menaquinol + S-Adenosyl-L-homocysteine (R09736, EC 2.1.1.163). Catalysed by demethylmenaquinone methyltransferase / 2-methoxy-6-polyprenyl-1,4-benzoquinol methylase: QQW98_07170.
Coproporphyrin III => Fe-coproporphyrin III. Fe-coproporphyrin III + 2 H+ <=> Coproporphyrin III + Fe2+ (R11329, EC 4.99.1.9). Catalysed by protoporphyrin/coproporphyrin ferrochelatase: hemH.
D-Fructose 6-phosphate => D-Mannose 6-phosphate. D-Mannose 6-phosphate <=> D-Fructose 6-phosphate (R00772, EC 5.3.1.8). Catalysed by mannose-6-phosphate isomerase: QQW98_06955.
Glycine => 5-Aminolevulinate. Succinyl-CoA + Glycine <=> 5-Aminolevulinate + CoA + CO2 (R00830, EC 2.3.1.37). Catalysed by 5-aminolevulinate synthase: hemA (QQW98_13175).
D-Glucose 1-phosphate => UDP-glucose. UTP + D-Glucose 1-phosphate <=> Diphosphate + UDP-glucose (R00289, EC 2.7.7.9). Catalysed by UTP--glucose-1-phosphate uridylyltransferase: galU (QQW98_05855).
UDP-glucose => UDP-glucuronate. UDP-glucose + H2O + 2 NAD+ <=> UDP-glucuronate + 2 NADH + 2 H+ (R00286, EC 1.1.1.22). Catalysed by UDPglucose 6-dehydrogenase: QQW98_02705.
Chorismate => 4-Amino-4-deoxychorismate. Chorismate + L-Glutamine <=> 4-Amino-4-deoxychorismate + L-Glutamate (R01716, EC 2.6.1.85). Catalysed by para-aminobenzoate synthetase / 4-amino-4-deoxychorismate lyase: pabB (QQW98_03855).
4-Amino-4-deoxychorismate => 4-Aminobenzoate. 4-Amino-4-deoxychorismate <=> 4-Aminobenzoate + Pyruvate (R05553, EC 4.1.3.38). Catalysed by para-aminobenzoate synthetase / 4-amino-4-deoxychorismate lyase: pabB.
Heme => Heme O. Heme + H2O + trans,trans-Farnesyl diphosphate <=> Heme O + Diphosphate (R07411, EC 2.5.1.141). Catalysed by heme o synthase: QQW98_09655.
Heme O => Heme A. Heme O + H2O + 2 Acceptor <=> Heme A + 2 Reduced acceptor (R07412, EC 1.17.99.9). Catalysed by heme a synthase: QQW98_05210.
GTP => 7,8-Dihydroneopterin 3'-triphosphate. GTP + H2O <=> 7,8-Dihydroneopterin 3'-triphosphate + Formate (R00424, EC 3.5.4.16). Catalysed by GTP cyclohydrolase IA: folE.
4-Methyl-5-(2-phosphooxyethyl)thiazole + 4-Amino-5-hydroxymethyl-2-methylpyrimidine diphosphate => Thiamin monophosphate. 4-Amino-5-hydroxymethyl-2-methylpyrimidine diphosphate + 4-Methyl-5-(2-phosphooxyethyl)thiazole <=> Diphosphate + Thiamin monophosphate (R03223, EC 2.5.1.3). Catalysed by thiamine-phosphate pyrophosphorylase: QQW98_03770, thiE.
NAD+ => NADP+. ATP + NAD+ <=> ADP + NADP+ (R00104, EC 2.7.1.23). Catalysed by NAD+ kinase: QQW98_12895.
Dihydrofolate <=> Folate. Dihydrofolate + NAD+ <=> Folate + NADH + H+ (R02235, EC 1.5.1.3). Catalysed by dihydrofolate reductase: QQW98_04650.
Folate => Tetrahydrofolate. Tetrahydrofolate + 2 NAD+ <=> Folate + 2 NADH + 2 H+ (R00937, EC 1.5.1.3). Catalysed by dihydrofolate reductase: QQW98_04650.
Tetrahydrofolate <=> THF-L-glutamate. ATP + Tetrahydrofolate + L-Glutamate <=> ADP + Orthophosphate + THF-L-glutamate (R00942, EC 6.3.2.17). Catalysed by dihydrofolate synthase / folylpolyglutamate synthase: QQW98_10380.
Folate => Tetrahydrofolate. Tetrahydrofolate + 2 NADP+ <=> Folate + 2 NADPH + 2 H+ (R00940, EC 1.5.1.3). Catalysed by dihydrofolate reductase: QQW98_04650.
Dihydrofolate <=> Folate. Dihydrofolate + NADP+ <=> Folate + NADPH + H+ (R02236, EC 1.5.1.3). Catalysed by dihydrofolate reductase: QQW98_04650.
UDP-glucuronate <=> UDP-D-galacturonate (R01385, EC 5.1.3.6). Catalysed by UDP-glucuronate 4-epimerase: QQW98_03450.
4-Amino-5-hydroxymethyl-2-methylpyrimidine => 4-Amino-2-methyl-5-(phosphooxymethyl)pyrimidine. ATP + 4-Amino-5-hydroxymethyl-2-methylpyrimidine <=> ADP + 4-Amino-2-methyl-5-(phosphooxymethyl)pyrimidine (R03471, EC 2.7.1.49). Catalysed by hydroxymethylpyrimidine/phosphomethylpyrimidine kinase: thiD.
Enzyme N6-(dihydrolipoyl)lysine <=> Enzyme N6-(lipoyl)lysine. Enzyme N6-(dihydrolipoyl)lysine + NAD+ <=> Enzyme N6-(lipoyl)lysine + NADH + H+ (R07618, EC 1.8.1.4). Catalysed by dihydrolipoyl dehydrogenase: lpdA (QQW98_09990), lpdA (QQW98_11515).
L-Methionine => S-Adenosyl-L-methionine. Orthophosphate + Diphosphate + S-Adenosyl-L-methionine <=> ATP + L-Methionine + H2O (R00177, EC 2.5.1.6). Catalysed by S-adenosylmethionine synthetase: metK (QQW98_06010).
Cob(I)alamin => Cobamide coenzyme. ATP + Cob(I)alamin <=> Triphosphate + Cobamide coenzyme (R01492, EC 2.5.1.17). Catalysed by cob(I)alamin adenosyltransferase: QQW98_04095; cob(I)alamin adenosyltransferase: cobO.
3-(4-Hydroxyphenyl)pyruvate => Homogentisate. 3-(4-Hydroxyphenyl)pyruvate + Oxygen <=> Homogentisate + CO2 (R02521, EC 1.13.11.27). Catalysed by 4-hydroxyphenylpyruvate dioxygenase: hppD (QQW98_11180).
L-Cysteine => [Enzyme]-S-sulfanylcysteine. [Enzyme]-cysteine + L-Cysteine <=> [Enzyme]-S-sulfanylcysteine + L-Alanine (R07460, EC 2.8.1.7). Catalysed by cysteine desulfurase: QQW98_00580, QQW98_00585.
7,8-Dihydrobiopterin => Tetrahydrobiopterin. Tetrahydrobiopterin + NADP+ <=> 7,8-Dihydrobiopterin + NADPH + H+ (R11765, EC 1.5.1.3). Catalysed by dihydrofolate reductase: QQW98_04650.
THF-polyglutamate <=> THF-polyglutamate. ATP + THF-polyglutamate(n) + L-Glutamate <=> ADP + Orthophosphate + THF-polyglutamate(n+1) (R04241, EC 6.3.2.17). Catalysed by dihydrofolate synthase / folylpolyglutamate synthase: QQW98_10380.

## Modules complete in this genome
Tetrahydrofolate biosynthesis, GTP => THF (M00126)
Adenine ribonucleotide biosynthesis, IMP => ADP,ATP (M00049)
Pyrimidine ribonucleotide biosynthesis, UMP => UDP/UTP,CDP/CTP (M00052)
NAD biosynthesis, aspartate => quinolinate => NAD (M00115)
Glutathione biosynthesis, glutamate => glutathione (M00118)
Coenzyme A biosynthesis, pantothenate => CoA (M00120)
Cobalamin biosynthesis, cobyrinate a,c-diamide => cobalamin (M00122)
Lipoic acid biosynthesis, plants and bacteria, octanoyl-ACP => dihydrolipoyl-E2/H (M00881)
Molybdenum cofactor biosynthesis, GTP => molybdenum cofactor (M00880)
